Pathway: Xylene degradation - Halomonas sp. BDJS001
KEGG pathway habd00622
Organism: Halomonas sp. BDJS001 (Prokaryotes > Bacteria > other Gammaproteobacteria > Halomonas)
The steps and any description are KEGG's general ones. This genome's genes are matched to them by orthology.
Class: Metabolism > Xenobiotics biodegradation and metabolism

[Benzoate degradation, benzoate => catechol / methylbenzoate => methylcatechol (module M00551, complete in this genome)]
(1) Benzoate => (1R,6S)-1,6-Dihydroxycyclohexa-2,4-diene-1-carboxylate. Benzoate + NADH + H+ + Oxygen <=> (1R,6S)-1,6-Dihydroxycyclohexa-2,4-diene-1-carboxylate + NAD+ (R05621, EC 1.14.12.10). Catalysed by benzoate/toluate 1,2-dioxygenase subunit alpha: OM794_22025; benzoate/toluate 1,2-dioxygenase subunit beta: benB (OM794_22020); benzoate/toluate 1,2-dioxygenase reductase component: benC (OM794_22015).
(2) (1R,6S)-1,6-Dihydroxycyclohexa-2,4-diene-1-carboxylate => Catechol. (1R,6S)-1,6-Dihydroxycyclohexa-2,4-diene-1-carboxylate + NAD+ <=> Catechol + NADH + CO2 + H+ (R00813, EC 1.3.1.25). Catalysed by dihydroxycyclohexadiene carboxylate dehydrogenase: benD (OM794_22010).
(3) New starting compound: Toluate => cis-1,2-Dihydroxy-4-methylcyclohexa-3,5-diene-1-carboxylate. Toluate + Oxygen + NADH + H+ <=> cis-1,2-Dihydroxy-4-methylcyclohexa-3,5-diene-1-carboxylate + NAD+ (R05290, EC 1.14.12.-). Catalysed by benzoate/toluate 1,2-dioxygenase subunit alpha: OM794_22025; benzoate/toluate 1,2-dioxygenase subunit beta: benB; benzoate/toluate 1,2-dioxygenase reductase component: benC.
(4) cis-1,2-Dihydroxy-4-methylcyclohexa-3,5-diene-1-carboxylate => 4-Methylcatechol. cis-1,2-Dihydroxy-4-methylcyclohexa-3,5-diene-1-carboxylate + NAD+ <=> 4-Methylcatechol + CO2 + NADH + H+ (R05292, EC 1.3.1.67). Catalysed by dihydroxycyclohexadiene carboxylate dehydrogenase: benD.
(5) New starting compound: o-Toluate => 1,2-Dihydroxy-6-methylcyclohexa-3,5-dienecarboxylate. o-Toluate + Oxygen + NADH + H+ <=> 1,2-Dihydroxy-6-methylcyclohexa-3,5-dienecarboxylate + NAD+ (R05428, EC 1.14.12.-). Catalysed by benzoate/toluate 1,2-dioxygenase subunit alpha: OM794_22025; benzoate/toluate 1,2-dioxygenase subunit beta: benB; benzoate/toluate 1,2-dioxygenase reductase component: benC.
(6) 1,2-Dihydroxy-6-methylcyclohexa-3,5-dienecarboxylate => 2,3-Dihydroxytoluene. 1,2-Dihydroxy-6-methylcyclohexa-3,5-dienecarboxylate + NAD+ <=> 2,3-Dihydroxytoluene + NADH + CO2 + H+ (R05314, EC 1.3.1.68). Catalysed by dihydroxycyclohexadiene carboxylate dehydrogenase: benD.
(7) New starting compound: m-Methylbenzoate => 1,6-Dihydroxy-5-methylcyclohexa-2,4-dienecarboxylate. m-Methylbenzoate + NADH + Oxygen + H+ <=> 1,6-Dihydroxy-5-methylcyclohexa-2,4-dienecarboxylate + NAD+ (R05665, EC 1.14.12.-). Catalysed by benzoate/toluate 1,2-dioxygenase subunit alpha: OM794_22025; benzoate/toluate 1,2-dioxygenase subunit beta: benB; benzoate/toluate 1,2-dioxygenase reductase component: benC.
(8) 1,6-Dihydroxy-5-methylcyclohexa-2,4-dienecarboxylate => 2,3-Dihydroxytoluene. 1,6-Dihydroxy-5-methylcyclohexa-2,4-dienecarboxylate + NAD+ <=> 2,3-Dihydroxytoluene + CO2 + NADH + H+ (R05309, EC 1.3.1.-). Catalysed by dihydroxycyclohexadiene carboxylate dehydrogenase: benD.

[Further reactions]
4-Methylbenzyl alcohol => p-Tolualdehyde. 4-Methylbenzyl alcohol + NAD+ <=> p-Tolualdehyde + NADH + H+ (R05282, EC 1.1.1.90). Catalysed by aryl-alcohol dehydrogenase: OM794_10185.
2-Methylbenzyl alcohol => 2-Methylbenzaldehyde. 2-Methylbenzyl alcohol + NAD+ <=> 2-Methylbenzaldehyde + NADH + H+ (R05348, EC 1.1.1.90). Catalysed by aryl-alcohol dehydrogenase: OM794_10185.
3-Methylbenzyl alcohol => 3-Methylbenzaldehyde. 3-Methylbenzyl alcohol + NAD+ <=> 3-Methylbenzaldehyde + NADH + H+ (R05347, EC 1.1.1.90). Catalysed by aryl-alcohol dehydrogenase: OM794_10185.
4-Hydroxy-2-oxopentanoate => Pyruvate + Acetaldehyde. Acetaldehyde + Pyruvate <=> 4-Hydroxy-2-oxopentanoate (R00750, EC 4.1.3.39). Catalysed by 4-hydroxy 2-oxovalerate aldolase: dmpG (OM794_22370).
Acetaldehyde <=> Acetyl-CoA. Acetaldehyde + CoA + NAD+ <=> Acetyl-CoA + NADH + H+ (R00228, EC 1.2.1.10). Catalysed by acetaldehyde dehydrogenase: OM794_22365.
2-Hydroxy-5-methyl-cis,cis-muconate <=> 2-Oxo-5-methyl-cis-muconate (R05389, EC 5.3.2.6). Catalysed by 4-oxalocrotonate tautomerase: OM794_05310, OM794_22125, OM794_22360.
2-Oxo-5-methyl-cis-muconate => 2-Hydroxy-cis-hex-2,4-dienoate. 2-Oxo-5-methyl-cis-muconate <=> 2-Hydroxy-cis-hex-2,4-dienoate + CO2 (R05374, EC 4.1.1.77). Catalysed by 2-oxo-3-hexenedioate decarboxylase: OM794_22355.
Toluate => cis-1,2-Dihydroxy-4-methylcyclohexa-3,5-diene-1-carboxylate. Toluate + Oxygen + NADPH + H+ <=> cis-1,2-Dihydroxy-4-methylcyclohexa-3,5-diene-1-carboxylate + NADP+ (R05291, EC 1.14.12.-). Catalysed by benzoate/toluate 1,2-dioxygenase subunit alpha: OM794_22025; benzoate/toluate 1,2-dioxygenase subunit beta: benB; benzoate/toluate 1,2-dioxygenase reductase component: benC.
cis-1,2-Dihydroxy-4-methylcyclohexa-3,5-diene-1-carboxylate => 4-Methylcatechol. cis-1,2-Dihydroxy-4-methylcyclohexa-3,5-diene-1-carboxylate + NADP+ <=> 4-Methylcatechol + CO2 + NADPH + H+ (R05293, EC 1.3.1.67). Catalysed by dihydroxycyclohexadiene carboxylate dehydrogenase: benD.

[Other genes on the map]
OM794_21020

[Modules complete in this genome]
Benzoate degradation, benzoate => catechol / methylbenzoate => methylcatechol (M00551)
